Galactose metabolism in an organism or community that the file does not name
Subsystem of GCM_P1_P3 (itsamit/GCM), a genome-scale metabolic model of an organism or community that the file does not name. It holds 14 reactions and 15 genes.
The model file names no subsystems; reactions are grouped by the subsystem or pathway that their identifiers have in BiGG, VMH, KEGG or MetaCyc, so a group may be only a fragment of its pathway.

reaction | equation | compartment | EC | gene rule | PMID
ATP:D-tagatose-6-phosphate 1-phosphotransferase | D-Tagatose + ATP ⇌ D-Tagatose + ADP + H+ | c0ml | 2.7.1.11, 2.7.1.144, 2.7.1.56 | fig|6666666.1000594.peg.1535 | -
UDPglucose 4-epimerase | UDP-glucose ⇌ UDP-galactose | c0ml | 5.1.3.2 | fig|6666666.1000594.peg.1595 or fig|6666666.1000594.peg.1594 or fig|6666666.1000594.peg.302 | -
2 dehydro 3 deoxy D galactonate 6 phosphate D glyceraldehyde 3 phosphate lyase pyruvate forming | 2-Dehydro-3-deoxy-D-galactonate ⇌ Pyruvate + Glyceraldehyde3-phosphate | c0ml | 4.1.2.21, 4.1.2.55 | fig|6666666.1000594.peg.743 | -
UDPglucose 4-epimerase | UDP-glucose ⇌ UDP-galactose | c0csp | 5.1.3.2 | fig|6666666.1000126.peg.2892 or fig|6666666.1000126.peg.2182 | -
UTP alpha D galactose 1 phosphate uridylyltransferase | D-Galactose + UTP ⇌ PPi + UDP-galactose | c0csp | 2.7.7.10 | fig|6666666.1000126.peg.1795 | -
D-Galactose 6-phosphate ketol-isomerase | 6-Phospho-D-galactose ⇌ D-Tagatose | c0csp | 5.3.1.26 | fig|6666666.1000126.peg.2073 | -
ATP:D-tagatose-6-phosphate 1-phosphotransferase | D-Tagatose + ATP ⇌ D-Tagatose + ADP + H+ | c0csp | 2.7.1.11, 2.7.1.144, 2.7.1.56 | fig|6666666.1000126.peg.1037 or fig|6666666.1000126.peg.1796 | -
a-galactosidase (stachyose) | Stachyose + H2O → Galactose + Melitose | c0csp | 3.2.1.22 | fig|6666666.1000126.peg.2526 or fig|6666666.1000126.peg.2066 | -
melibiose galactohydrolase | Melibiose + H2O ⇌ D-Glucose + Galactose | c0csp | 3.2.1.22 | fig|6666666.1000126.peg.2066 or fig|6666666.1000126.peg.2526 | -
ATP:D-galactose 1-phosphotransferase | ATP + Galactose ⇌ ADP + H+ + D-Galactose | c0csp | 2.7.1.6 | fig|6666666.1000126.peg.1796 | -
Raffinose galactohydrolase | Melitose + H2O → Sucrose + Galactose | c0csp | 3.2.1.22 | fig|6666666.1000126.peg.2066 or fig|6666666.1000126.peg.2526 | -
sucrose glucohydrolase | H2O + Sucrose → D-Glucose + D-Fructose | c0csp | 3.2.1.10, 3.2.1.20, 3.2.1.48 | fig|6666666.1000126.peg.264 | -
2 dehydro 3 deoxy D galactonate 6 phosphate D glyceraldehyde 3 phosphate lyase pyruvate forming | 2-Dehydro-3-deoxy-D-galactonate ⇌ Pyruvate + Glyceraldehyde3-phosphate | c0csp | 4.1.2.21, 4.1.2.55 | fig|6666666.1000126.peg.3284 | -
rxn03838 | Manninotriose + H2O → Galactose + Melibiose | c0csp | 3.2.1.22 | fig|6666666.1000126.peg.2066 or fig|6666666.1000126.peg.2526 | -